One subsystem of filtered-Reactions.tbl (DriesClose/Validation-PaRMMoSaHN), a genome-scale metabolic model of an organism or community that the file does not name: 19 reactions and 2 genes.

- CoA + 3-Oxoadipyl-CoA -> Acetyl-CoA + Succinyl-CoA in the cytosol. Succinyl-CoA:acetyl-CoA C-acyltransferase (EC 2.3.1.9, 2.3.1.16), encoded by KDHFCO_04870 or KDHFCO_10185. KEGG R00829; MetaNetX MNXR94967.
- Acetyl-CoA + Propionyl-CoA <-> CoA + 2-Methylacetoacetyl-CoA in the cytosol. acetyl-CoA:propanoyl-CoA 2-C-acetyltransferase (EC 2.3.1.9, 2.3.1.16), encoded by KDHFCO_04870 or KDHFCO_10185. KEGG R00927; MetaNetX MNXR95195.
- Acetyl-CoA + Butyryl-CoA <-> CoA + 3-Oxohexanoyl-CoA in the cytosol. butanoyl-CoA:acetyl-CoA C-butanoyltransferase (EC 2.3.1.9, 2.3.1.16), encoded by KDHFCO_04870 or KDHFCO_10185. KEGG R01177; MetaNetX MNXR95196.
- Acetyl-CoA + Octanoyl-CoA <-> CoA + 3-Oxodecanoyl-CoA in the cytosol. Octanoyl-CoA:acetyl-CoA C-acyltransferase (EC 2.3.1.9, 2.3.1.16), encoded by KDHFCO_04870 or KDHFCO_10185. KEGG R03778; MetaNetX MNXR95198.
- Acetyl-CoA + Myristoyl-CoA <-> CoA + 3-Oxopalmitoyl-CoA in the cytosol. myristoyl-CoA:acetylCoA C-myristoyltransferase (EC 2.3.1.9, 2.3.1.16), encoded by KDHFCO_04870 or KDHFCO_10185. KEGG R03991; MetaNetX MNXR95203.
- Acetyl-CoA + Decanoyl-CoA <-> CoA + 3-Oxododecanoyl-CoA in the cytosol. Decanoyl-CoA:acetyl-CoA C-acyltransferase (EC 2.3.1.9, 2.3.1.16), encoded by KDHFCO_04870 or KDHFCO_10185. KEGG R04742; MetaNetX MNXR95200.
- Acetyl-CoA + Hexanoyl-CoA <-> CoA + 3-Oxooctanoyl-CoA in the cytosol. Hexanoyl-CoA:acetyl-CoA C-acyltransferase (EC 2.3.1.9, 2.3.1.16), encoded by KDHFCO_04870 or KDHFCO_10185. KEGG R04747; MetaNetX MNXR109092.
- CoA + Benzoyl acetyl-CoA <-> H+ + Acetyl-CoA + Benzoyl-CoA in the cytosol. rxn03796 (EC 2.3.1.9, 2.3.1.16), encoded by KDHFCO_04870 or KDHFCO_10185. KEGG R05506; MetaNetX MNXR109642.
- Acetyl-CoA + Acyl-CoA <-> CoA + 3-Oxoacyl-CoA in the cytosol. Acyl-CoA:acetyl-CoA C-acyltransferase (EC 2.3.1.9, 2.3.1.16), encoded by KDHFCO_04870 or KDHFCO_10185. KEGG R00391; MetaNetX MNXR100928.
- Acetyl-CoA + Lauroyl-CoA <-> CoA + 3-Oxotetradecanoyl-CoA in the cytosol. Lauroyl-CoA:acetyl-CoA C-acyltransferase (EC 2.3.1.9, 2.3.1.16), encoded by KDHFCO_04870 or KDHFCO_10185. KEGG R03858; MetaNetX MNXR95201.
- Acetyl-CoA + OPC6-CoA <-> CoA + 3-Oxo-OPC8-CoA in the cytosol. rxn07681 (EC 2.3.1.9, 2.3.1.16), encoded by KDHFCO_04870 or KDHFCO_10185. KEGG R07891; MetaNetX MNXR111474.
- Acetyl-CoA + OPC4-CoA <-> CoA + 3-Oxo-OPC6-CoA in the cytosol. rxn07685 (EC 2.3.1.9, 2.3.1.16), encoded by KDHFCO_04870 or KDHFCO_10185. KEGG R07895; MetaNetX MNXR111478.
- Acetyl-CoA + (+)-7-Isojasmonic acid CoA <-> CoA + 3-Oxo-OPC4-CoA in the cytosol. rxn07689 (EC 2.3.1.9, 2.3.1.16), encoded by KDHFCO_04870 or KDHFCO_10185. KEGG R07899; MetaNetX MNXR111482.
- Acetyl-CoA + (4Z,7Z,10Z,13Z,16Z,19Z)-Docosahexaenoyl-CoA <-> CoA + (6Z,9Z,12Z,15Z,18Z,21Z)-3-Oxotetracosahexa-6,9,12,15,18,21-enoyl-CoA in the cytosol. rxn07727 (EC 2.3.1.9, 2.3.1.16), encoded by KDHFCO_04870 or KDHFCO_10185. KEGG R07937; MetaNetX MNXR111520.
- Acetyl-CoA + (4Z,7Z,10Z,13Z,16Z)-Docosapentaenoyl-CoA <-> CoA + (6Z,9Z,12Z,15Z,18Z)-3-Oxotetracosapenta-6,9,12,15,18-enoyl-CoA in the cytosol. rxn07743 (EC 2.3.1.9, 2.3.1.16), encoded by KDHFCO_04870 or KDHFCO_10185. KEGG R07953; MetaNetX MNXR111536.
- CoA + 7-Methyl-3-oxo-6-octenoyl-CoA <-> Acetyl-CoA + 5-Methylhex-4-enoyl-CoA in the cytosol. 7-methyl-3-oxo-6-octenoyl-CoA:acetyl-CoA C-acyltransferase (EC 2.3.1.9, 2.3.1.16), encoded by KDHFCO_04870 or KDHFCO_10185. KEGG R08091; MetaNetX MNXR111670.
- CoA + 5-Methyl-3-oxo-4-hexenoyl-CoA <-> H+ + Acetyl-CoA + Dimethylacryloyl-CoA in the cytosol. 3-methylcrotonyl-CoA:acetyl-CoA C-acyltransferase (EC 2.3.1.9, 2.3.1.16), encoded by KDHFCO_04870 or KDHFCO_10185. KEGG R08095; MetaNetX MNXR111674.
- CoA + 3alpha,7alpha-Dihydroxy-5beta-24-oxocholestanoyl-CoA -> Propionyl-CoA + Chenodeoxyglycocholoyl-CoA in the cytosol. acetyl-CoA C-acyltransferase, putative / 3-ketoacyl-CoA thiolase, putative (EC 2.3.1.9, 2.3.1.16), encoded by KDHFCO_04870 or KDHFCO_10185.
- CoA + 3-Oxostearoyl-CoA -> H+ + Acetyl-CoA + Palmitoyl-CoA in the cytosol. 3-ketoacyl-CoA thiolase (EC 2.3.1.9, 2.3.1.16), encoded by KDHFCO_04870 or KDHFCO_10185.

Genes: KDHFCO_04870, KDHFCO_10185

Subsystem: fatty acid beta-oxidation VI (peroxisome)